Pre-synaptic neuron GSMM (SchroederLabWSU/ecMMU1868-TPS): Pyrimidine catabolism
Organism: Mus musculus
93 reactions and 29 genes.

1. Cytosine deaminase (CSND), EC 3.5.4.1
   Cytosine + Water + Proton + 0.912804 prot_standard -> Ammonium + Uracil  (cytoplasm)
   Rhea 20605, 20606; KEGG R00974; MetaNetX MNXR96927

2. Dihydrouracil dehydrogenase (NADP) (reversible) (DURAD_REV), EC 1.3.1.2
   Proton + Nicotinamide Adenine Dinucleotide Phosphate - Reduced + 1.98885 prot_Q8BW32 + Uracil -> 5,6-Dihydrouracil + Nicotinamide Adenine Dinucleotide Phosphate  (cytoplasm)
   Genes: Dpyd
   Rhea 18093, 18094; KEGG R00978; MetaNetX MNXR97814

3. Dihydropyrimidinase (5,6-dihydrouracil) (DHPM1_EXP_1), EC 3.5.2.2
   5,6-Dihydrouracil + Water + 2.44006 prot_F6ZLZ4 -> N-Carbamoyl-Beta-Alaninate + Proton  (cytoplasm)
   Genes: Dpys
   Rhea 16121, 16122; KEGG R02269; MetaNetX MNXR97432

4. B-ureidopropionase (UPPN), EC 3.5.1.6
   N-Carbamoyl-Beta-Alaninate + Water + 2 Proton + 20.3412 prot_Q3UEK4 -> Beta-Alanine + Carbon Dioxide + Ammonium  (cytoplasm)
   Genes: Upb1
   Rhea 11184, 11185; KEGG R00905; MetaNetX MNXR96347

5. Dihydropyrimidinase (5,6-dihydrouracil) (DHPM1_EXP_2), EC 3.5.2.2
   5,6-Dihydrouracil + Water + 6.2807 prot_Q3TAS8 -> N-Carbamoyl-Beta-Alaninate + Proton  (cytoplasm)
   Genes: Dpysl3
   Rhea 16121, 16122; KEGG R02269; MetaNetX MNXR97432

6. Dihydropyrimidinase (5,6-dihydrouracil) (DHPM1_EXP_3), EC 3.5.2.2
   5,6-Dihydrouracil + Water + 91.4156 prot_A0AAQ4VMY7 -> N-Carbamoyl-Beta-Alaninate + Proton  (cytoplasm)
   Genes: Dpysl2
   Rhea 16121, 16122; KEGG R02269; MetaNetX MNXR97432

7. Dihydrouracil dehydrogenase (NADP) (DURAD), EC 1.3.1.2
   5,6-Dihydrouracil + Nicotinamide Adenine Dinucleotide Phosphate + 2.36334 prot_Q8BW32 -> Proton + Nicotinamide Adenine Dinucleotide Phosphate - Reduced + Uracil  (cytoplasm)
   Genes: Dpyd
   Rhea 18093, 18094; KEGG R00978; MetaNetX MNXR97814

8. Pyrimidine-nucleoside phosphorylase (uracil) (reversible) (PYNP2r_REV_EXP_1), EC 2.4.2.2, 2.4.2.3
   0.0279137 prot_Q5SUC8 + Alpha-D-Ribose 1-Phosphate + Uracil -> Orthophosphate + Uridine  (cytoplasm)
   Genes: Upp1
   Rhea 24388, 24389; KEGG R01876; MetaNetX MNXR103377

9. Pyrimidine-nucleoside phosphorylase (uracil) (PYNP2r_EXP_1), EC 2.4.2.2, 2.4.2.3
   Orthophosphate + 0.263742 prot_Q5SUC8 + Uridine -> Alpha-D-Ribose 1-Phosphate + Uracil  (cytoplasm)
   Genes: Upp1
   Rhea 24388, 24389; KEGG R01876; MetaNetX MNXR103377

10. Pyrimidine-nucleoside phosphorylase (uracil) (reversible) (PYNP2r_REV_EXP_2), EC 2.4.2.2, 2.4.2.3
   0.0260425 prot_A0A2R8VHC9 + Alpha-D-Ribose 1-Phosphate + Uracil -> Orthophosphate + Uridine  (cytoplasm)
   Genes: Upp2
   Rhea 24388, 24389; KEGG R01876; MetaNetX MNXR103377

11. Pyrimidine-nucleoside phosphorylase (uracil) (PYNP2r_EXP_2), EC 2.4.2.2, 2.4.2.3
   Orthophosphate + 0.246062 prot_A0A2R8VHC9 + Uridine -> Alpha-D-Ribose 1-Phosphate + Uracil  (cytoplasm)
   Genes: Upp2
   Rhea 24388, 24389; KEGG R01876; MetaNetX MNXR103377

12. Dihydrouracil dehydrogenase (NAD) (DURADx), EC 1.3.1.1
   5,6-Dihydrouracil + Nicotinamide Adenine Dinucleotide + 0.912804 prot_standard -> Proton + Nicotinamide Adenine Dinucleotide - Reduced + Uracil  (cytoplasm)
   Rhea 20189, 20190; KEGG R00977; MetaNetX MNXR97816

13. DUTP diphosphatase (DUTPDP), EC 3.6.1.-, 3.6.1.23, 3.6.1.9
   Deoxyuridine-5'-Triphosphate + Water + 0.912804 prot_standard -> Deoxyuridine-5'-Monophosphate + Proton + Diphosphate  (cytoplasm)
   Rhea 10248, 10249; KEGG R02100; MetaNetX MNXR97822

14. DCMP deaminase (reversible) (DCMPDA_REV), EC 3.5.4.12
   Deoxyuridine-5'-Monophosphate + Ammonium + 0.00313254 prot_G3UYA2 -> Deoxycytidylic Acid + Water + Proton  (cytoplasm)
   Genes: Dctd
   Rhea 22924, 22925; KEGG R01663; MetaNetX MNXR97185

15. DCMP deaminase (DCMPDA), EC 3.5.4.12
   Deoxycytidylic Acid + Water + Proton + 0.00313254 prot_G3UYA2 -> Deoxyuridine-5'-Monophosphate + Ammonium  (cytoplasm)
   Genes: Dctd
   Rhea 22924, 22925; KEGG R01663; MetaNetX MNXR97185

16. 5'-nucleotidase (dUMP) (NTD1_EXP_1), EC 3.1.3.5, 3.1.3.89
   Deoxyuridine-5'-Monophosphate + Water + 5.34167 prot_Q9JM14 -> Deoxyuridine + Orthophosphate  (cytoplasm)
   Genes: Nt5c
   Rhea 29355, 29356; KEGG R02102; MetaNetX MNXR102028

17. 5'-nucleotidase (dUMP) (NTD1_EXP_2), EC 3.1.3.5, 3.1.3.89
   Deoxyuridine-5'-Monophosphate + Water + 1.3581 prot_A0A0N4SVS9 -> Deoxyuridine + Orthophosphate  (cytoplasm)
   Genes: Nt5c3
   Rhea 29355, 29356; KEGG R02102; MetaNetX MNXR102028

18. 5'-nucleotidase (dCMP) (NTD3_EXP_1), EC 3.1.3.5, 3.1.3.89
   Deoxycytidylic Acid + Water + 2.74626 prot_A0A1W2P6J4 -> Deoxycytidine + Orthophosphate  (cytoplasm)
   Genes: Nt5c1b
   Rhea 29363, 29364; KEGG R01664; MetaNetX MNXR102033

19. Deoxycytidine kinase (ADADir), EC 2.7.1.145, 2.7.1.213, 2.7.1.74
   Adenosine Triphosphate + Deoxycytidine + 0.000107517 prot_Q80US6 -> Adenosine Diphosphate + Deoxycytidylic Acid + Proton  (cytoplasm)
   Genes: Dck
   Rhea 46040, 46041; KEGG R01666; MetaNetX MNXR95433

20. 5'-nucleotidase (dCMP) (NTD3_EXP_2), EC 3.1.3.5, 3.1.3.89
   Deoxycytidylic Acid + Water + 28.7831 prot_Q9JM14 -> Deoxycytidine + Orthophosphate  (cytoplasm)
   Genes: Nt5c
   Rhea 29363, 29364; KEGG R01664; MetaNetX MNXR102033

21. Deoxycytidine deaminase (DCYTD_EXP_1), EC 3.5.4.5
   Deoxycytidine + Water + Proton + 382.92 prot_Q8R219 -> Deoxyuridine + Ammonium  (cytoplasm)
   Genes: Cda
   Rhea 13433, 13434; KEGG R02485; MetaNetX MNXR97207

22. Deoxycytidine deaminase (DCYTD_EXP_2), EC 3.5.4.5
   Deoxycytidine + Water + Proton + 4.1859 prot_E0CXQ9 -> Deoxyuridine + Ammonium  (cytoplasm)
   Genes: Aicda
   Rhea 13433, 13434; KEGG R02485; MetaNetX MNXR97207

23. 5'-nucleotidase (dCMP) (NTD3_EXP_3), EC 3.1.3.5, 3.1.3.89
   Deoxycytidylic Acid + Water + 0.11386 prot_P43081 -> Deoxycytidine + Orthophosphate  (cytoplasm)
   Genes: Guca1a
   Rhea 29363, 29364; KEGG R01664; MetaNetX MNXR102033

24. 5'-nucleotidase (dCMP) (NTD3_EXP_4), EC 3.1.3.5, 3.1.3.89
   Deoxycytidylic Acid + Water + 9.4162 prot_A3KFX0 -> Deoxycytidine + Orthophosphate  (cytoplasm)
   Genes: Nt5c1a
   Rhea 29363, 29364; KEGG R01664; MetaNetX MNXR102033

25. 5'-nucleotidase (dCMP) (NTD3_EXP_5), EC 3.1.3.5, 3.1.3.89
   Deoxycytidylic Acid + Water + 0.022587 prot_A0A0N4SVS9 -> Deoxycytidine + Orthophosphate  (cytoplasm)
   Genes: Nt5c3
   Rhea 29363, 29364; KEGG R01664; MetaNetX MNXR102033

26. 5'-nucleotidase (dCMP) (NTD3_EXP_6), EC 3.1.3.5, 3.1.3.89
   Deoxycytidylic Acid + Water + 14.7833 prot_Q61503 -> Deoxycytidine + Orthophosphate  (cytoplasm)
   Genes: Nt5e
   Rhea 29363, 29364; KEGG R01664; MetaNetX MNXR102033

27. 5'-nucleotidase (UMP) (NTD2), EC 3.1.3.5
   Water + 0.0313156 prot_A0A0N4SVS9 + Uridine-5'-Monophosphate -> Orthophosphate + Uridine  (cytoplasm)
   Genes: Nt5c3
   Rhea 29359, 29360; KEGG R00963; MetaNetX MNXR102032

28. 5'-nucleotidase (UMP), lysosome (NTD2l_EXP_1), EC 3.1.3.5
   Water [lysosome] + 0.0254192 prot_A0A5F8MPS7 [cytoplasm] + Uridine-5'-Monophosphate [lysosome] -> Orthophosphate [lysosome] + Uridine [lysosome]
   Genes: Acp2
   Rhea 29359, 29360; KEGG R00963; MetaNetX MNXR102032

29. 5'-nucleotidase (UMP), lysosome (NTD2l_EXP_2), EC 3.1.3.5
   Water [lysosome] + 10.1197 prot_Q8CE08 [cytoplasm] + Uridine-5'-Monophosphate [lysosome] -> Orthophosphate [lysosome] + Uridine [lysosome]
   Genes: Acp3
   Rhea 29359, 29360; KEGG R00963; MetaNetX MNXR102032

30. 5'-nucleotidase (UMP), lysosome (NTD2l_EXP_3), EC 3.1.3.5
   Water [lysosome] + 0.0244081 prot_Q8BP40 [cytoplasm] + Uridine-5'-Monophosphate [lysosome] -> Orthophosphate [lysosome] + Uridine [lysosome]
   Genes: Acp6
   Rhea 29359, 29360; KEGG R00963; MetaNetX MNXR102032

31. 5'-nucleotidase (UMP), lysosome (NTD2l_EXP_4), EC 3.1.3.5
   Water [lysosome] + 0.0188638 prot_Q05117 [cytoplasm] + Uridine-5'-Monophosphate [lysosome] -> Orthophosphate [lysosome] + Uridine [lysosome]
   Genes: Acp5
   Rhea 29359, 29360; KEGG R00963; MetaNetX MNXR102032

32. 5'-nucleotidase (CMP) (NTD4_EXP_1), EC 3.1.3.5, 3.1.3.91
   Cytidine 5'-Monophosphate + Water + 0.0186565 prot_A0A0N4SVS9 -> Cytidine + Orthophosphate  (cytoplasm)
   Genes: Nt5c3
   Rhea 29367, 29368; KEGG R00511; MetaNetX MNXR102034

33. Cytidine deaminase (CYTD_EXP_1), EC 3.5.4.5
   Cytidine + Water + Proton + 359.944 prot_Q8R219 -> Ammonium + Uridine  (cytoplasm)
   Genes: Cda
   Rhea 16069, 16070; KEGG R01878; MetaNetX MNXR97039

34. Cytidine deaminase (CYTD_EXP_2), EC 3.5.4.5
   Cytidine + Water + Proton + 1.47367 prot_E0CXQ9 -> Ammonium + Uridine  (cytoplasm)
   Genes: Aicda
   Rhea 16069, 16070; KEGG R01878; MetaNetX MNXR97039

35. 5'-nucleotidase (CMP) (NTD4_EXP_2), EC 3.1.3.5, 3.1.3.91
   Cytidine 5'-Monophosphate + Water + 0.295295 prot_A0A494BAN2 -> Cytidine + Orthophosphate  (cytoplasm)
   Genes: Nt5c2
   Rhea 29367, 29368; KEGG R00511; MetaNetX MNXR102034

36. 5'-nucleotidase (CMP) (NTD4_EXP_3), EC 3.1.3.5, 3.1.3.91
   Cytidine 5'-Monophosphate + Water + 9.4162 prot_A3KFX0 -> Cytidine + Orthophosphate  (cytoplasm)
   Genes: Nt5c1a
   Rhea 29367, 29368; KEGG R00511; MetaNetX MNXR102034

37. 5'-nucleotidase (CMP) (NTD4_EXP_4), EC 3.1.3.5, 3.1.3.91
   Cytidine 5'-Monophosphate + Water + 12.8046 prot_Q9JM14 -> Cytidine + Orthophosphate  (cytoplasm)
   Genes: Nt5c
   Rhea 29367, 29368; KEGG R00511; MetaNetX MNXR102034

38. 5'-nucleotidase (CMP) (NTD4_EXP_5), EC 3.1.3.5, 3.1.3.91
   Cytidine 5'-Monophosphate + Water + 14.7833 prot_Q61503 -> Cytidine + Orthophosphate  (cytoplasm)
   Genes: Nt5e
   Rhea 29367, 29368; KEGG R00511; MetaNetX MNXR102034

39. 5'-nucleotidase (CMP) (NTD4_EXP_6), EC 3.1.3.5, 3.1.3.91
   Cytidine 5'-Monophosphate + Water + 1.6975 prot_A0A1W2P6J4 -> Cytidine + Orthophosphate  (cytoplasm)
   Genes: Nt5c1b
   Rhea 29367, 29368; KEGG R00511; MetaNetX MNXR102034

40. 5'-nucleotidase (CMP), lysosome (NTD4l_EXP_1), EC 3.1.3.5, 3.1.3.91
   Cytidine 5'-Monophosphate [lysosome] + Water [lysosome] + 0.0254192 prot_A0A5F8MPS7 [cytoplasm] -> Cytidine [lysosome] + Orthophosphate [lysosome]
   Genes: Acp2
   Rhea 29367, 29368; KEGG R00511; MetaNetX MNXR102034

41. 5'-nucleotidase (CMP), lysosome (NTD4l_EXP_2), EC 3.1.3.5, 3.1.3.91
   Cytidine 5'-Monophosphate [lysosome] + Water [lysosome] + 10.1197 prot_Q8CE08 [cytoplasm] -> Cytidine [lysosome] + Orthophosphate [lysosome]
   Genes: Acp3
   Rhea 29367, 29368; KEGG R00511; MetaNetX MNXR102034

42. 5'-nucleotidase (CMP), lysosome (NTD4l_EXP_3), EC 3.1.3.5, 3.1.3.91
   Cytidine 5'-Monophosphate [lysosome] + Water [lysosome] + 0.0244081 prot_Q8BP40 [cytoplasm] -> Cytidine [lysosome] + Orthophosphate [lysosome]
   Genes: Acp6
   Rhea 29367, 29368; KEGG R00511; MetaNetX MNXR102034

43. 5'-nucleotidase (CMP), lysosome (NTD4l_EXP_4), EC 3.1.3.5, 3.1.3.91
   Cytidine 5'-Monophosphate [lysosome] + Water [lysosome] + 0.0188638 prot_Q05117 [cytoplasm] -> Cytidine [lysosome] + Orthophosphate [lysosome]
   Genes: Acp5
   Rhea 29367, 29368; KEGG R00511; MetaNetX MNXR102034

44. 5'-nucleotidase (dTMP) (NTD5_EXP_1), EC 3.1.3.35, 3.1.3.5, 3.1.3.89
   Deoxythymidine-5'-Phosphate + Water + 5.34167 prot_Q9JM14 -> Orthophosphate + Thymidine  (cytoplasm)
   Genes: Nt5c
   Rhea 11080, 11081; KEGG R01569; MetaNetX MNXR102035

45. Thymidine phosphorylase (TMDPP), EC 2.4.2.2, 2.4.2.4
   Orthophosphate + 0.880454 prot_Q9D6E8 + Thymidine -> 2-Deoxy-D-Ribose 1-Phosphate + Thymine  (cytoplasm)
   Genes: Tymp
   Rhea 16037, 16038; KEGG R01570; MetaNetX MNXR104887

46. 2-deoxy-D-ribose 1-phosphate phosphorylase (2DR1PP)
   2-Deoxy-D-Ribose 1-Phosphate + Water + 0.912804 prot_standard -> 2-Deoxy-D-Ribose + Orthophosphate  (cytoplasm)
   MetaNetX MNXR94795

47. Thymidine phosphorylase (reversible) (TMDPP_REV), EC 2.4.2.2, 2.4.2.4
   2-Deoxy-D-Ribose 1-Phosphate + 416.282 prot_Q9D6E8 + Thymine -> Orthophosphate + Thymidine  (cytoplasm)
   Genes: Tymp
   Rhea 16037, 16038; KEGG R01570; MetaNetX MNXR104887

48. Dihydrothymin dehydrogenase (NADP) (reversible) (DURAD2_REV), EC 1.3.1.2
   Proton + Nicotinamide Adenine Dinucleotide Phosphate - Reduced + 3.03788 prot_Q8BW32 + Thymine -> 5,6-Dihydrothymine + Nicotinamide Adenine Dinucleotide Phosphate  (cytoplasm)
   Genes: Dpyd
   MetaNetX MNXR97815

49. Dihydropyrimidinase (dihydrothymine) (DHPM2), EC 3.5.2.2
   5,6-Dihydrothymine + Water + 0.0139706 prot_F6ZLZ4 -> 3-Ureidoisobutyrate + Proton  (cytoplasm)
   Genes: Dpys
   Rhea 37335, 37336; MetaNetX MNXR97433

50. Beta-ureidopropionase (D-3-amino-isobutanoate forming) (BUP2)
   3-Ureidoisobutyrate + Water + 2 Proton + 20.3412 prot_Q3UEK4 -> D-3-Amino-Isobutanoate + Carbon Dioxide + Ammonium  (cytoplasm)
   Genes: Upb1
   MetaNetX MNXR96346

51. Dihydrothymin dehydrogenase (NADP) (DURAD2), EC 1.3.1.2
   5,6-Dihydrothymine + Nicotinamide Adenine Dinucleotide Phosphate + 2.36334 prot_Q8BW32 -> Proton + Nicotinamide Adenine Dinucleotide Phosphate - Reduced + Thymine  (cytoplasm)
   Genes: Dpyd
   MetaNetX MNXR97815

52. 5,6-Dihydrothymine:NAD+ oxidoreductase Pyrimidine metabolism EC:1.3.1.1 (r0330)
   Proton + Nicotinamide Adenine Dinucleotide - Reduced + 0.912804 prot_standard + Thymine -> 5,6-Dihydrothymine + Nicotinamide Adenine Dinucleotide  (cytoplasm)
   Rhea 28791, 28792; KEGG R01414; MetaNetX MNXR105323

53. 5'-nucleotidase (dTMP) (NTD5_EXP_2), EC 3.1.3.35, 3.1.3.5, 3.1.3.89
   Deoxythymidine-5'-Phosphate + Water + 2.07361 prot_A0A494BAN2 -> Orthophosphate + Thymidine  (cytoplasm)
   Genes: Nt5c2
   Rhea 11080, 11081; KEGG R01569; MetaNetX MNXR102035

54. 5'-nucleotidase (dTMP) (NTD5_EXP_3), EC 3.1.3.35, 3.1.3.5, 3.1.3.89
   Deoxythymidine-5'-Phosphate + Water + 9.4162 prot_A3KFX0 -> Orthophosphate + Thymidine  (cytoplasm)
   Genes: Nt5c1a
   Rhea 11080, 11081; KEGG R01569; MetaNetX MNXR102035

55. 5'-nucleotidase (dTMP) (NTD5_EXP_4), EC 3.1.3.35, 3.1.3.5, 3.1.3.89
   Deoxythymidine-5'-Phosphate + Water + 1.3581 prot_A0A0N4SVS9 -> Orthophosphate + Thymidine  (cytoplasm)
   Genes: Nt5c3
   Rhea 11080, 11081; KEGG R01569; MetaNetX MNXR102035

56. 5'-nucleotidase (dTMP) (NTD5_EXP_5), EC 3.1.3.35, 3.1.3.5, 3.1.3.89
   Deoxythymidine-5'-Phosphate + Water + 14.7833 prot_Q61503 -> Orthophosphate + Thymidine  (cytoplasm)
   Genes: Nt5e
   Rhea 11080, 11081; KEGG R01569; MetaNetX MNXR102035

57. 5'-nucleotidase (dTMP) (NTD5_EXP_6), EC 3.1.3.35, 3.1.3.5, 3.1.3.89
   Deoxythymidine-5'-Phosphate + Water + 8.00694 prot_A0A1W2P6J4 -> Orthophosphate + Thymidine  (cytoplasm)
   Genes: Nt5c1b
   Rhea 11080, 11081; KEGG R01569; MetaNetX MNXR102035

58. 5'-nucleotidase (dTMP), lysosomal (NTD5l_EXP_1), EC 3.1.3.35, 3.1.3.5, 3.1.3.89
   Deoxythymidine-5'-Phosphate [lysosome] + Water [lysosome] + 0.0254192 prot_A0A5F8MPS7 [cytoplasm] -> Orthophosphate [lysosome] + Thymidine [lysosome]
   Genes: Acp2
   Rhea 11080, 11081; KEGG R01569; MetaNetX MNXR102035

59. 5'-nucleotidase (dTMP), lysosomal (NTD5l_EXP_2), EC 3.1.3.35, 3.1.3.5, 3.1.3.89
   Deoxythymidine-5'-Phosphate [lysosome] + Water [lysosome] + 10.1197 prot_Q8CE08 [cytoplasm] -> Orthophosphate [lysosome] + Thymidine [lysosome]
   Genes: Acp3
   Rhea 11080, 11081; KEGG R01569; MetaNetX MNXR102035

60. 5'-nucleotidase (dTMP), lysosomal (NTD5l_EXP_3), EC 3.1.3.35, 3.1.3.5, 3.1.3.89
   Deoxythymidine-5'-Phosphate [lysosome] + Water [lysosome] + 0.0244081 prot_Q8BP40 [cytoplasm] -> Orthophosphate [lysosome] + Thymidine [lysosome]
   Genes: Acp6
   Rhea 11080, 11081; KEGG R01569; MetaNetX MNXR102035

61. 5'-nucleotidase (dTMP), lysosomal (NTD5l_EXP_4), EC 3.1.3.35, 3.1.3.5, 3.1.3.89
   Deoxythymidine-5'-Phosphate [lysosome] + Water [lysosome] + 0.0188638 prot_Q05117 [cytoplasm] -> Orthophosphate [lysosome] + Thymidine [lysosome]
   Genes: Acp5
   Rhea 11080, 11081; KEGG R01569; MetaNetX MNXR102035

62. Uridine triphosphate pyrophosphohydrolase Pyrimidine metabolism EC:3.6.1.19 (r0166), EC 3.6.1.8, 3.6.1.9
   Water [extracellular] + 0.0135468 prot_Q60I30 [cytoplasm] + Uridine-5'-TrIphosphate [extracellular] -> Proton [extracellular] + Diphosphate [extracellular] + Uridine-5'-Monophosphate [extracellular]
   Genes: Itpa
   Rhea 29395, 29396; KEGG R00662; MetaNetX MNXR102055

63. 5,6-Dihydrothymine:NAD+ oxidoreductase Pyrimidine metabolism EC:1.3.1.1 (r0331)
   Proton [mitochondrion] + Nicotinamide Adenine Dinucleotide - Reduced [mitochondrion] + 0.912804 prot_standard [cytoplasm] + Thymine [mitochondrion] -> 5,6-Dihydrothymine [mitochondrion] + Nicotinamide Adenine Dinucleotide [mitochondrion]
   Rhea 28791, 28792; KEGG R01414; MetaNetX MNXR105323

64. D-3-Amino-isobutanoate:pyruvate aminotransferase, mitochondrial (D3AIBTm), EC 2.6.1.40
   D-3-Amino-Isobutanoate [mitochondrion] + 44.0185 prot_B7ZP16 [cytoplasm] + Pyruvate [mitochondrion] -> 2-Methyl-3-Oxopropanoate [mitochondrion] + L-Alanine [mitochondrion]
   Genes: Agxt2
   MetaNetX MNXR97068

65. D-3-Amino-isobutanoate:pyruvate aminotransferase, mitochondrial (reversible) (D3AIBTm_REV), EC 2.6.1.40
   2-Methyl-3-Oxopropanoate [mitochondrion] + L-Alanine [mitochondrion] + 0.352148 prot_B7ZP16 [cytoplasm] -> D-3-Amino-Isobutanoate [mitochondrion] + Pyruvate [mitochondrion]
   Genes: Agxt2
   MetaNetX MNXR97068

66. (R)-3-Amino-2-methylpropanoate:2-oxoglutarate aminotransferase EC:2.6.1.22 (r0483)
   D-3-Amino-Isobutanoate [mitochondrion] + 2-Oxoglutarate [mitochondrion] + 10.8399 prot_F6RN86 [cytoplasm] -> 2-Methyl-3-Oxopropanoate [mitochondrion] + L-Glutamate [mitochondrion]
   Genes: Abat
   MetaNetX MNXR105346

67. (R)-3-Amino-2-methylpropanoate:2-oxoglutarate aminotransferase EC:2.6.1.22 (reversible) (r0483_REV)
   2-Methyl-3-Oxopropanoate [mitochondrion] + L-Glutamate [mitochondrion] + 1.86179 prot_F6RN86 [cytoplasm] -> D-3-Amino-Isobutanoate [mitochondrion] + 2-Oxoglutarate [mitochondrion]
   Genes: Abat
   MetaNetX MNXR105346

68. CDP diphosphohydrolase Pyrimidine metabolism EC:3.6.1.5 (r0139_EXP_1), EC 3.6.1.6
   Cytidine-5'-DIphosphate [extracellular] + Water [extracellular] + 0.00221415 prot_D6RFA9 [cytoplasm] -> Cytidine 5'-Monophosphate [extracellular] + Proton [extracellular] + Orthophosphate [extracellular]
   Genes: Entpd1
   KEGG R00514; MetaNetX MNXR96559

69. CDP diphosphohydrolase Pyrimidine metabolism EC:3.6.1.5 (reversible) (r0139_REV_EXP_1), EC 3.6.1.6
   Cytidine 5'-Monophosphate [extracellular] + Proton [extracellular] + Orthophosphate [extracellular] + 0.00221415 prot_D6RFA9 [cytoplasm] -> Cytidine-5'-DIphosphate [extracellular] + Water [extracellular]
   Genes: Entpd1
   KEGG R00514; MetaNetX MNXR96559

70. CDP diphosphohydrolase Pyrimidine metabolism EC:3.6.1.5 (r0139_EXP_2), EC 3.6.1.6
   Cytidine-5'-DIphosphate [extracellular] + Water [extracellular] + 0.0190517 prot_Q8BFW6 [cytoplasm] -> Cytidine 5'-Monophosphate [extracellular] + Proton [extracellular] + Orthophosphate [extracellular]
   Genes: Entpd3
   KEGG R00514; MetaNetX MNXR96559

71. CDP diphosphohydrolase Pyrimidine metabolism EC:3.6.1.5 (reversible) (r0139_REV_EXP_2), EC 3.6.1.6
   Cytidine 5'-Monophosphate [extracellular] + Proton [extracellular] + Orthophosphate [extracellular] + 0.0190517 prot_Q8BFW6 [cytoplasm] -> Cytidine-5'-DIphosphate [extracellular] + Water [extracellular]
   Genes: Entpd3
   KEGG R00514; MetaNetX MNXR96559

72. CDP diphosphohydrolase Pyrimidine metabolism EC:3.6.1.5 (r0139_EXP_3), EC 3.6.1.6
   Cytidine-5'-DIphosphate [extracellular] + Water [extracellular] + 3.03613 prot_A0A0A6YY80 [cytoplasm] -> Cytidine 5'-Monophosphate [extracellular] + Proton [extracellular] + Orthophosphate [extracellular]
   Genes: Entpd8
   KEGG R00514; MetaNetX MNXR96559

73. CDP diphosphohydrolase Pyrimidine metabolism EC:3.6.1.5 (reversible) (r0139_REV_EXP_3), EC 3.6.1.6
   Cytidine 5'-Monophosphate [extracellular] + Proton [extracellular] + Orthophosphate [extracellular] + 2.78788 prot_A0A0A6YY80 [cytoplasm] -> Cytidine-5'-DIphosphate [extracellular] + Water [extracellular]
   Genes: Entpd8
   KEGG R00514; MetaNetX MNXR96559

74. CTP diphosphohydrolase Pyrimidine metabolism EC:3.6.1.5 (reversible) (r0149_REV_EXP_1), EC 3.6.1.15
   Cytidine-5'-DIphosphate [extracellular] + Proton [extracellular] + Orthophosphate [extracellular] + 0.00221415 prot_D6RFA9 [cytoplasm] -> Cytidine-5'-Triphosphate [extracellular] + Water [extracellular]
   Genes: Entpd1
   Rhea 29387, 29388; KEGG R00569; MetaNetX MNXR102045

75. CTP diphosphohydrolase Pyrimidine metabolism EC:3.6.1.5 (r0149_EXP_1), EC 3.6.1.15
   Cytidine-5'-Triphosphate [extracellular] + Water [extracellular] + 0.00221415 prot_D6RFA9 [cytoplasm] -> Cytidine-5'-DIphosphate [extracellular] + Proton [extracellular] + Orthophosphate [extracellular]
   Genes: Entpd1
   Rhea 29387, 29388; KEGG R00569; MetaNetX MNXR102045

76. CTP diphosphohydrolase Pyrimidine metabolism EC:3.6.1.5 (reversible) (r0149_REV_EXP_2), EC 3.6.1.15
   Cytidine-5'-DIphosphate [extracellular] + Proton [extracellular] + Orthophosphate [extracellular] + 0.0190517 prot_Q8BFW6 [cytoplasm] -> Cytidine-5'-Triphosphate [extracellular] + Water [extracellular]
   Genes: Entpd3
   Rhea 29387, 29388; KEGG R00569; MetaNetX MNXR102045

77. CTP diphosphohydrolase Pyrimidine metabolism EC:3.6.1.5 (r0149_EXP_2), EC 3.6.1.15
   Cytidine-5'-Triphosphate [extracellular] + Water [extracellular] + 0.0190517 prot_Q8BFW6 [cytoplasm] -> Cytidine-5'-DIphosphate [extracellular] + Proton [extracellular] + Orthophosphate [extracellular]
   Genes: Entpd3
   Rhea 29387, 29388; KEGG R00569; MetaNetX MNXR102045

78. CTP diphosphohydrolase Pyrimidine metabolism EC:3.6.1.5 (reversible) (r0149_REV_EXP_3), EC 3.6.1.15
   Cytidine-5'-DIphosphate [extracellular] + Proton [extracellular] + Orthophosphate [extracellular] + 3.03613 prot_A0A0A6YY80 [cytoplasm] -> Cytidine-5'-Triphosphate [extracellular] + Water [extracellular]
   Genes: Entpd8
   Rhea 29387, 29388; KEGG R00569; MetaNetX MNXR102045

79. CTP diphosphohydrolase Pyrimidine metabolism EC:3.6.1.5 (r0149_EXP_3), EC 3.6.1.15
   Cytidine-5'-Triphosphate [extracellular] + Water [extracellular] + 2.99724 prot_A0A0A6YY80 [cytoplasm] -> Cytidine-5'-DIphosphate [extracellular] + Proton [extracellular] + Orthophosphate [extracellular]
   Genes: Entpd8
   Rhea 29387, 29388; KEGG R00569; MetaNetX MNXR102045

80. 2-Deoxyguanosine 5-triphosphate pyrophosphohydrolase Purine metabolism EC:3.6.1.19 (r0410), EC 3.6.1.-, 3.6.1.9
   Deoxyguanosine-5'-Triphosphate [extracellular] + Water [extracellular] + 0.0135468 prot_Q60I30 [cytoplasm] -> Dgmp [extracellular] + Proton [extracellular] + Diphosphate [extracellular]
   Genes: Itpa
   Rhea 28362, 28363; KEGG R01855; MetaNetX MNXR102049

81. 2-Deoxyguanosine 5-triphosphate pyrophosphohydrolase Purine metabolism EC:3.6.1.19 (reversible) (r0410_REV), EC 3.6.1.-, 3.6.1.9
   Dgmp [extracellular] + Proton [extracellular] + Diphosphate [extracellular] + 0.0769937 prot_Q60I30 [cytoplasm] -> Deoxyguanosine-5'-Triphosphate [extracellular] + Water [extracellular]
   Genes: Itpa
   Rhea 28362, 28363; KEGG R01855; MetaNetX MNXR102049

82. DTDP diphosphohydrolase Pyrimidine metabolism EC:3.6.1.5 (r0494_EXP_1)
   Deoxythymidine-5'-Diphosphate [extracellular] + Water [extracellular] + 0.00221415 prot_D6RFA9 [cytoplasm] -> Deoxythymidine-5'-Phosphate [extracellular] + Proton [extracellular] + Orthophosphate [extracellular]
   Genes: Entpd1
   KEGG R02092; MetaNetX MNXR97807

83. DTDP diphosphohydrolase Pyrimidine metabolism EC:3.6.1.5 (reversible) (r0494_REV_EXP_1)
   Deoxythymidine-5'-Phosphate [extracellular] + Proton [extracellular] + Orthophosphate [extracellular] + 0.00221415 prot_D6RFA9 [cytoplasm] -> Deoxythymidine-5'-Diphosphate [extracellular] + Water [extracellular]
   Genes: Entpd1
   KEGG R02092; MetaNetX MNXR97807

84. DTDP diphosphohydrolase Pyrimidine metabolism EC:3.6.1.5 (r0494_EXP_2)
   Deoxythymidine-5'-Diphosphate [extracellular] + Water [extracellular] + 0.0190517 prot_Q8BFW6 [cytoplasm] -> Deoxythymidine-5'-Phosphate [extracellular] + Proton [extracellular] + Orthophosphate [extracellular]
   Genes: Entpd3
   KEGG R02092; MetaNetX MNXR97807

85. DTDP diphosphohydrolase Pyrimidine metabolism EC:3.6.1.5 (reversible) (r0494_REV_EXP_2)
   Deoxythymidine-5'-Phosphate [extracellular] + Proton [extracellular] + Orthophosphate [extracellular] + 0.0190517 prot_Q8BFW6 [cytoplasm] -> Deoxythymidine-5'-Diphosphate [extracellular] + Water [extracellular]
   Genes: Entpd3
   KEGG R02092; MetaNetX MNXR97807

86. DTDP diphosphohydrolase Pyrimidine metabolism EC:3.6.1.5 (r0494_EXP_3)
   Deoxythymidine-5'-Diphosphate [extracellular] + Water [extracellular] + 0.00356428 prot_A0A0A6YY80 [cytoplasm] -> Deoxythymidine-5'-Phosphate [extracellular] + Proton [extracellular] + Orthophosphate [extracellular]
   Genes: Entpd8
   KEGG R02092; MetaNetX MNXR97807

87. DTDP diphosphohydrolase Pyrimidine metabolism EC:3.6.1.5 (reversible) (r0494_REV_EXP_3)
   Deoxythymidine-5'-Phosphate [extracellular] + Proton [extracellular] + Orthophosphate [extracellular] + 0.00356428 prot_A0A0A6YY80 [cytoplasm] -> Deoxythymidine-5'-Diphosphate [extracellular] + Water [extracellular]
   Genes: Entpd8
   KEGG R02092; MetaNetX MNXR97807

88. DTTP nucleotidohydrolase Pyrimidine metabolism EC:3.6.1.39 (reversible) (r0497_REV_EXP_1), EC 3.6.1.5
   Deoxythymidine-5'-Diphosphate [extracellular] + Proton [extracellular] + Orthophosphate [extracellular] + 0.00221415 prot_D6RFA9 [cytoplasm] -> Deoxythymidine-5'-Triphosphate [extracellular] + Water [extracellular]
   Genes: Entpd1
   Rhea 19013, 19014; KEGG R02095; MetaNetX MNXR102048

89. DTTP nucleotidohydrolase Pyrimidine metabolism EC:3.6.1.39 (r0497_EXP_1), EC 3.6.1.5
   Deoxythymidine-5'-Triphosphate [extracellular] + Water [extracellular] + 0.00221415 prot_D6RFA9 [cytoplasm] -> Deoxythymidine-5'-Diphosphate [extracellular] + Proton [extracellular] + Orthophosphate [extracellular]
   Genes: Entpd1
   Rhea 19013, 19014; KEGG R02095; MetaNetX MNXR102048

90. DTTP nucleotidohydrolase Pyrimidine metabolism EC:3.6.1.39 (reversible) (r0497_REV_EXP_2), EC 3.6.1.5
   Deoxythymidine-5'-Diphosphate [extracellular] + Proton [extracellular] + Orthophosphate [extracellular] + 0.0190517 prot_Q8BFW6 [cytoplasm] -> Deoxythymidine-5'-Triphosphate [extracellular] + Water [extracellular]
   Genes: Entpd3
   Rhea 19013, 19014; KEGG R02095; MetaNetX MNXR102048

91. DTTP nucleotidohydrolase Pyrimidine metabolism EC:3.6.1.39 (r0497_EXP_2), EC 3.6.1.5
   Deoxythymidine-5'-Triphosphate [extracellular] + Water [extracellular] + 0.0190517 prot_Q8BFW6 [cytoplasm] -> Deoxythymidine-5'-Diphosphate [extracellular] + Proton [extracellular] + Orthophosphate [extracellular]
   Genes: Entpd3
   Rhea 19013, 19014; KEGG R02095; MetaNetX MNXR102048

92. DTTP nucleotidohydrolase Pyrimidine metabolism EC:3.6.1.39 (reversible) (r0497_REV_EXP_3), EC 3.6.1.5
   Deoxythymidine-5'-Diphosphate [extracellular] + Proton [extracellular] + Orthophosphate [extracellular] + 0.00356428 prot_A0A0A6YY80 [cytoplasm] -> Deoxythymidine-5'-Triphosphate [extracellular] + Water [extracellular]
   Genes: Entpd8
   Rhea 19013, 19014; KEGG R02095; MetaNetX MNXR102048

93. DTTP nucleotidohydrolase Pyrimidine metabolism EC:3.6.1.39 (r0497_EXP_3), EC 3.6.1.5
   Deoxythymidine-5'-Triphosphate [extracellular] + Water [extracellular] + 3.77497 prot_A0A0A6YY80 [cytoplasm] -> Deoxythymidine-5'-Diphosphate [extracellular] + Proton [extracellular] + Orthophosphate [extracellular]
   Genes: Entpd8
   Rhea 19013, 19014; KEGG R02095; MetaNetX MNXR102048

Genes: Dck, Upb1, Cda, Aicda, Agxt2, Dctd, Dpys, Dpysl3, Dpysl2, Dpyd, Nt5c, Nt5c3, Acp2, Acp3, Acp6, Acp5, Nt5c1b, Guca1a, Nt5c1a, Nt5e, Nt5c2, Upp1, Upp2, Tymp, Entpd1, Entpd3, Entpd8, Itpa, Abat